Toluene degradation - Herbaspirillum sp. DW155
KEGG pathway hew00623
Organism: Herbaspirillum sp. DW155 (Prokaryotes > Bacteria > Betaproteobacteria > Herbaspirillum)
Genes are placed on KEGG's reference pathway by orthology. The organism may not use every step.
Class: Metabolism > Xenobiotics biodegradation and metabolism

[Reactions]
* Benzaldehyde => Benzoate. Benzaldehyde + NAD+ + H2O <=> Benzoate + NADH + H+ (R01419, EC 1.2.1.28). Catalysed by benzaldehyde dehydrogenase (NAD): HBDW_47190.
* 3-Hydroxybenzaldehyde => 3-Hydroxybenzoate. 3-Hydroxybenzaldehyde + NAD+ + H2O <=> 3-Hydroxybenzoate + NADH + H+ (R07667, EC 1.2.1.28). Catalysed by benzaldehyde dehydrogenase (NAD): HBDW_47190.
* 4-Hydroxybenzaldehyde => 4-Hydroxybenzoate. 4-Hydroxybenzaldehyde + NAD+ + H2O <=> 4-Hydroxybenzoate + NADH + H+ (R01293, EC 1.2.1.28). Catalysed by benzaldehyde dehydrogenase (NAD): HBDW_47190.
* 4-Methylcatechol => 3-Methyl-cis,cis-hexadienedioate. 4-Methylcatechol + Oxygen <=> 3-Methyl-cis,cis-hexadienedioate (R05299, EC 1.13.11.1). Catalysed by catechol 1,2-dioxygenase: catA (HBDW_11860), catA (HBDW_37620).
* 3-Methyl-cis,cis-hexadienedioate => 4-Methylmuconolactone. 4-Methylmuconolactone <=> 3-Methyl-cis,cis-hexadienedioate (R05300, EC 5.5.1.1). Catalysed by muconate cycloisomerase: HBDW_11850, HBDW_37610.
* 3-Methyl-cis,cis-hexadienedioate <=> 3-Methylmuconolactone (R09229, EC 5.5.1.1). Catalysed by muconate cycloisomerase: HBDW_11850, HBDW_37610.
* 3-Chloro-2-methyldienelactone => 3-Chloro-2-methylmaleylacetate. 3-Chloro-2-methyldienelactone + H2O <=> 3-Chloro-2-methylmaleylacetate (R09220, EC 3.1.1.45). Catalysed by carboxymethylenebutenolidase: HBDW_04370.
* 2-Chloro-5-methyl-cis-dienelactone => 2-Chloro-5-methylmaleylacetate. 2-Chloro-5-methyl-cis-dienelactone + H2O <=> 2-Chloro-5-methylmaleylacetate (R09222, EC 3.1.1.45). Catalysed by carboxymethylenebutenolidase: HBDW_04370.
* 2-Chloro-5-methylmaleylacetate => 5-Methylmaleylacetate. 2-Chloro-5-methylmaleylacetate + NADH + H+ <=> 5-Methylmaleylacetate + NAD+ + Hydrochloric acid (R09223, EC 1.3.1.32). Catalysed by maleylacetate reductase: HBDW_38110.
* 5-Methylmaleylacetate => 2-Methyl-3-oxoadipate. 5-Methylmaleylacetate + NADH + H+ <=> 2-Methyl-3-oxoadipate + NAD+ (R09224, EC 1.3.1.32). Catalysed by maleylacetate reductase: HBDW_38110.
